AGORA2 Comamonas testosteroni S44: Pentose phosphate pathway
Organism: Comamonas testosteroni S44
12 reactions and 9 genes.

- D-glucose [periplasm] + H2O [periplasm] + Ubiquinone-8 [cytosol] -> D-gluconate [periplasm] + H+ [periplasm] + Ubiquinol-8 [cytosol]. Glucose dehydrogenase (ubiquinone-8 as acceptor), periplasmatic, no gene assigned.
- ATP + D-gluconate -> 6-Phospho-D-gluconate + ADP + H+ in the cytosol. gluconokinase (EC 2.7.1.12), encoded by CTS44_RS11005.
- 6-Phospho-D-gluconate -> 2-Dehydro-3-deoxy-D-gluconate 6-phosphate + H2O in the cytosol. 6-phosphogluconate dehydratase (EC 4.2.1.12), encoded by 563045.3.2223_2.peg.
- 2-Dehydro-3-deoxy-D-gluconate 6-phosphate -> Glyceraldehyde 3-phosphate + Pyruvate in the cytosol. 2-dehydro-3-deoxy-phosphogluconate aldolase (EC 4.1.2.14), no gene assigned.
- Glyceraldehyde 3-phosphate + Sedoheptulose 7-phosphate <-> D-Erythrose 4-phosphate + D-Fructose 6-phosphate in the cytosol. Transaldolase (EC 2.2.1.2), encoded by 563045.3.521_41.peg.
- Sedoheptulose 1,7-bisphosphate <-> Dihydroxyacetone phosphate + D-Erythrose 4-phosphate in the cytosol. Sedoheptulose 1,7-bisphosphate D-glyceraldehyde-3-phosphate-lyase (EC 4.1.2.13), encoded by CTS44_RS01275.
- D-Erythrose 4-phosphate + D-xylulose 5-phosphate(2-) <-> D-Fructose 6-phosphate + Glyceraldehyde 3-phosphate in the cytosol. Transketolase (EC 2.2.1.1), encoded by 563045.3.228_42.peg.
- alpha-D-Ribose 5-phosphate + D-xylulose 5-phosphate(2-) <-> Glyceraldehyde 3-phosphate + Sedoheptulose 7-phosphate in the cytosol. Transketolase (EC 2.2.1.1), encoded by 563045.3.228_42.peg.
- ATP + Sedoheptulose 7-phosphate -> ADP + H+ + Sedoheptulose 1,7-bisphosphate in the cytosol. ATPSedoheptulose 7-phosphate 1-phosphotransferase (EC 2.7.1.11), encoded by CTS44_RS07550.
- ATP + alpha-D-Ribose 5-phosphate <-> AMP + H+ + 5-Phospho-alpha-D-ribose 1-diphosphate in the cytosol. Phosphoribosylpyrophosphate Synthetase (EC 2.7.6.1), encoded by CTS44_RS11680.
- alpha-D-Ribose 5-phosphate <-> D-ribulose 5-phosphate(2-) in the cytosol. Ribose-5-Phosphate Isomerase (EC 5.3.1.6), encoded by 563045.3.3039_39.peg.
- D-ribulose 5-phosphate(2-) <-> D-xylulose 5-phosphate(2-) in the cytosol. Ribulose 5-Phosphate 3-Epimerase (EC 5.1.3.1), encoded by CTS44_RS18200.